One subsystem of filtered-Reactions.tbl (DriesClose/Validation-PaRMMoSaHN), a genome-scale metabolic model of an organism or community that the file does not name: 58 reactions and 1 gene.

1. 2,5-dioxopentanoate:NADP+ 5-oxidoreductase, EC 1.2.1.3, 1.1.1.70
   H2O + NADP + 2,5-Dioxopentanoate <-> 2 H+ + 2-Oxoglutarate + NADPH  (cytosol)
   Genes: HFBJIN_10130

2. Acetaldehyde:NAD+ oxidoreductase, EC 1.2.1.3, 1.1.1.70
   H2O + NAD + Acetaldehyde -> 2 H+ + NADH + Acetate  (cytosol)
   Genes: HFBJIN_10130

3. 3-aminopropanal:NAD+ oxidoreductase, EC 1.2.1.3, 1.1.1.70
   2 H+ + NADH + beta-Alanine <-> H2O + NAD + 3-Aminopropanal  (cytosol)
   Genes: HFBJIN_10130

4. Butanoate:CoA ligase (AMP-forming), EC 6.2.1.3
   ATP + CoA + Butyrate -> PPi + H+ + AMP + Butyryl-CoA  (cytosol)

5. Palmitate:CoA ligase (AMP-forming), EC 6.2.1.3
   ATP + CoA + Palmitate -> PPi + H+ + AMP + Palmitoyl-CoA  (cytosol)

6. D-Glyceraldehyde:NAD+ oxidoreductase, EC 1.2.1.3, 1.1.1.70
   H2O + NAD + D-Glyceraldehyde -> 2 H+ + NADH + Glycerate  (cytosol)
   Genes: HFBJIN_10130

7. 4-Aminobutyraldehyde:NAD+ oxidoreductase, EC 1.2.1.3, 1.1.1.70
   H2O + NADP + 4-Aminobutanal -> 2 H+ + NADPH + GABA  (cytosol)
   Genes: HFBJIN_10130

8. 4-aminobutanal:NAD+ 1-oxidoreductase, EC 1.2.1.3, 1.1.1.70
   H2O + NAD + 4-Aminobutanal -> 2 H+ + NADH + GABA  (cytosol)
   Genes: HFBJIN_10130

9. Indole-3-acetaldehyde:NAD+ oxidoreductase, EC 1.2.1.3, 1.1.1.70
   H2O + NAD + Indoleacetaldehyde <-> 2 H+ + NADH + Indoleacetate  (cytosol)
   Genes: HFBJIN_10130

10. 2-Propyn-1-al:NAD+ oxidoreductase, EC 1.2.1.3, 1.1.1.70
   H2O + NAD + 2-Propyn-1-al <-> 2 H+ + NADH + Propynoate  (cytosol)
   Genes: HFBJIN_10130

11. D-Glucuronolactone:NAD+ oxidoreductase, EC 1.2.1.3, 1.1.1.70
   2 H2O + NAD + Glucurone -> 3 H+ + NADH + D-Glucarate  (cytosol)
   Genes: HFBJIN_10130

12. 4-Trimethylammoniobutanal:NAD+ 1-oxidoreductase, EC 1.2.1.3, 1.1.1.70
   H2O + NAD + 4-Trimethylammoniobutanal <-> 2 H+ + NADH + gamma-butyrobetaine  (cytosol)
   Genes: HFBJIN_10130

13. 3,4-Dihydroxyphenylacetaldehyde:NAD+ oxidoreductase, EC 1.2.1.3, 1.1.1.70
   H2O + NAD + Protocatechuatealdehyde <-> 2 H+ + NADH + Homoprotocatechuate  (cytosol)
   Genes: HFBJIN_10130

14. (S)-Methylmalonate semialdehyde:NAD+ oxidoreductase, EC 1.2.1.3, 1.1.1.70
   H2O + NAD + 3-Oxo-2-methylpropanoate <-> 2 H+ + NADH + Methylmalonate  (cytosol)
   Genes: HFBJIN_10130

15. Imidazole acetaldehyde:NAD+ oxidoreductase, EC 1.2.1.3, 1.1.1.70
   H2O + NAD + Imidazole acetaldehyde <-> 2 H+ + NADH + 4-Imidazoleacetate  (cytosol)
   Genes: HFBJIN_10130

16. 3alpha,7alpha-Dihydroxy-5beta-cholestan-26-al:NAD+ oxidoreductase, EC 1.2.1.3, 1.1.1.70
   H2O + NAD + 3alpha,7alpha-Dihydroxy-5beta-cholestan-26-al <-> 2 H+ + NADH + 3alpha,7alpha-Dihydroxy-5beta-cholestanate  (cytosol)
   Genes: HFBJIN_10130

17. 3,4-Dihydroxymandelaldehyde:NAD+ oxidoreductase, EC 1.2.1.3, 1.1.1.70
   H2O + NAD + 3,4-Dihydroxymandelaldehyde <-> 2 H+ + NADH + Dihydroxymandelic acid  (cytosol)
   Genes: HFBJIN_10130

18. 3-Methoxy-4-hydroxyphenylglycolaldehyde:NAD+ oxidoreductase, EC 1.2.1.3, 1.1.1.70
   H2O + NAD + 3-Methoxy-4-hydroxyphenylglycolaldehyde <-> 2 H+ + NADH + Vanillylmandelic acid  (cytosol)
   Genes: HFBJIN_10130

19. 5-Hydroxyindoleacetaldehyde:NAD+ oxidoreductase, EC 1.2.1.3, 1.1.1.70
   H2O + NAD + 5-Hydroxyindoleacetaldehyde <-> 2 H+ + NADH + 5-Hydroxyindoleacetate  (cytosol)
   Genes: HFBJIN_10130

20. N4-Acetylaminobutanal:NAD+ oxidoreductase, EC 1.2.1.3, 1.1.1.70
   H2O + NAD + N4-Acetylaminobutanal <-> 2 H+ + NADH + 4-Acetamidobutanoate  (cytosol)
   Genes: HFBJIN_10130

21. Chloroacetaldehyde:NAD+ oxidoreductase, EC 1.2.1.3, 1.1.1.70
   H2O + NAD + 2-Chloroethanal <-> 2 H+ + NADH + Chloroacetic acid  (cytosol)
   Genes: HFBJIN_10130

22. Aldehyde:NAD+ oxidoreductase, EC 1.2.1.3, 1.1.1.70
   H2O + NAD + Perillaldehyde <-> 2 H+ + NADH + Perillic acid  (cytosol)
   Genes: HFBJIN_10130

23. FACOAL140(ISO), EC 6.2.1.3
   ATP + CoA + fa1 -> PPi + AMP + fa1coa  (cytosol)

24. FACOAL150(anteiso), EC 6.2.1.3
   ATP + CoA + fa4 -> PPi + AMP + fa4coa  (cytosol)

25. FACOAL150(ISO), EC 6.2.1.3
   ATP + CoA + fa3 -> PPi + AMP + fa3coa  (cytosol)

26. FACOAL160(ISO), EC 6.2.1.3
   ATP + CoA + fa6 -> PPi + AMP + fa6coa  (cytosol)

27. FACOAL170(anteiso), EC 6.2.1.3
   ATP + CoA + fa12 -> PPi + AMP + fa12coa  (cytosol)

28. FACOAL170(ISO), EC 6.2.1.3
   ATP + CoA + fa11 -> PPi + AMP + fa11coa  (cytosol)

29. acyl-coenzyme A ligase, EC 6.2.1.3
   ATP + CoA + Myristic acid -> PPi + H+ + AMP + Myristoyl-CoA  (cytosol)

30. fatty-acid-CoA ligase (decanoate transport via vectoral Co-A coupling), EC 6.2.1.3
   ATP [cytosol] + CoA [cytosol] + H+ [extracellular space] + Decanoate [extracellular space] -> PPi [cytosol] + 2 H+ [cytosol] + AMP [cytosol] + Decanoyl-CoA [cytosol]

31. fatty-acid-CoA ligase (dodecanoate transport via vectoral Co-A coupling), EC 6.2.1.3
   ATP [cytosol] + CoA [cytosol] + H+ [extracellular space] + ddca [extracellular space] -> PPi [cytosol] + 2 H+ [cytosol] + AMP [cytosol] + Lauroyl-CoA [cytosol]

32. fatty-acid-CoA ligase (tetradecanoate transport via vectoral Co-A coupling), EC 6.2.1.3
   ATP [cytosol] + CoA [cytosol] + H+ [extracellular space] + Myristic acid [extracellular space] -> PPi [cytosol] + 2 H+ [cytosol] + AMP [cytosol] + Myristoyl-CoA [cytosol]

33. fatty-acid-CoA ligase (tetradecenoate transport via vectoral Co-A coupling), EC 6.2.1.3
   ATP [cytosol] + CoA [cytosol] + H+ [extracellular space] + tetradecenoate [extracellular space] -> PPi [cytosol] + H+ [cytosol] + AMP [cytosol] + Tetradecenoyl-CoA [cytosol]

34. fatty-acid-CoA ligase (hexadecanoate transport via vectoral Co-A coupling), EC 6.2.1.3
   ATP [cytosol] + CoA [cytosol] + H+ [extracellular space] + Palmitate [extracellular space] -> PPi [cytosol] + 2 H+ [cytosol] + AMP [cytosol] + Palmitoyl-CoA [cytosol]

35. fatty-acid-CoA ligase (hexadecenoate transport via vectoral Co-A coupling), EC 6.2.1.3
   ATP [cytosol] + CoA [cytosol] + H+ [extracellular space] + hexadecenoate [extracellular space] -> PPi [cytosol] + H+ [cytosol] + AMP [cytosol] + Hexadecenoyl-CoA [cytosol]

36. fatty-acid-CoA ligase (octadecanoate transport via vectoral Co-A coupling), EC 6.2.1.3
   ATP [cytosol] + CoA [cytosol] + H+ [extracellular space] + ocdca [extracellular space] -> PPi [cytosol] + 2 H+ [cytosol] + AMP [cytosol] + strcoa [cytosol]

37. fatty-acid-CoA ligase (octadecenoate transport via vectoral Co-A coupling), EC 6.2.1.3
   ATP [cytosol] + CoA [cytosol] + H+ [extracellular space] + octadecenoate [extracellular space] -> PPi [cytosol] + H+ [cytosol] + AMP [cytosol] + Octadecenoyl-CoA [cytosol]

38. fatty-acid-CoA ligase (hexanoate transport via vectoral Co-A coupling), EC 6.2.1.3
   ATP [cytosol] + CoA [cytosol] + H+ [extracellular space] + Hexanoate [extracellular space] -> PPi [cytosol] + 2 H+ [cytosol] + AMP [cytosol] + Hexanoyl-CoA [cytosol]

39. fatty-acid-CoA ligase (octanoate transport via vectoral Co-A coupling), EC 6.2.1.3
   ATP [cytosol] + CoA [cytosol] + H+ [extracellular space] + octanoate [extracellular space] -> PPi [cytosol] + 2 H+ [cytosol] + AMP [cytosol] + Octanoyl-CoA [cytosol]

40. fatty-acid--CoA ligase (octadecynoate), EC 6.2.1.3
   ATP + CoA + octadecynoate -> PPi + AMP + Octadecynoyl-CoA  (cytosol)

41. acyl-coenzyme A ligase, EC 6.2.1.3
   ATP + CoA + ocdca -> PPi + H+ + AMP + strcoa  (cytosol)

42. acyl-coenzyme A ligase, EC 6.2.1.3
   ATP + CoA + ddca -> PPi + H+ + AMP + Lauroyl-CoA  (cytosol)

43. fatty-acid--CoA ligase (decanoate), peroxisomal, EC 6.2.1.3
   ATP + CoA + Decanoate -> PPi + H+ + AMP + Decanoyl-CoA  (cytosol)

44. 1-octanal dehydrogenase (NAD+), EC 1.2.1.3, 1.1.1.70
   H2O + NAD + octanal <-> 2 H+ + NADH + octanoate  (cytosol)
   Genes: HFBJIN_10130

45. octanoyl-CoA ligase, EC 6.2.1.3
   ATP + CoA + octanoate -> PPi + H+ + AMP + Octanoyl-CoA  (cytosol)

46. fatty aldehyde dehydrogenase, EC 1.2.1.3, 1.1.1.70
   H2O + NAD + 1-Octanal <-> 2 H+ + NADH + octanoate  (cytosol)
   Genes: HFBJIN_10130

47. fatty-acid--CoA ligase (Iso-C16:1), EC 6.2.1.3
   ATP + CoA + Fatty acid (Iso-C16:1) <-> PPi + H+ + AMP + Iso-C16:1 CoA  (cytosol)

48. fatty-acid--CoA ligase (anteiso-C17:1), EC 6.2.1.3
   ATP + CoA + Fatty acid (Anteiso-C17:1) <-> PPi + H+ + AMP + Anteiso-C17:1 CoA  (cytosol)

49. fatty-acid--CoA ligase (Iso-C17:1), EC 6.2.1.3
   ATP + CoA + Fatty acid (Iso-C17:1) <-> PPi + H+ + AMP + Iso-C17:1 CoA  (cytosol)

50. fatty-acid--CoA ligase (Iso-C14:0), EC 6.2.1.3
   ATP + CoA + fa1 -> PPi + AMP + Iso-C14:0 CoA  (cytosol)

51. fatty-acid--CoA ligase (anteiso-C15:0), EC 6.2.1.3
   ATP + CoA + fa4 -> PPi + AMP + Anteiso-C15:0 CoA  (cytosol)

52. fatty-acid--CoA ligase (Iso-C15:0), EC 6.2.1.3
   ATP + CoA + fa3 -> PPi + AMP + Iso-C15:0 CoA  (cytosol)

53. fatty-acid--CoA ligase (Iso-C16:0), EC 6.2.1.3
   ATP + CoA + fa6 -> PPi + AMP + Iso-C16:0 CoA  (cytosol)

54. fatty-acid--CoA ligase (Iso-C17:0), EC 6.2.1.3
   ATP + CoA + fa11 -> PPi + AMP + Iso-C17:0 CoA  (cytosol)

55. acyl coa transferase (c18:1(c9)), EC 6.2.1.3
   ATP + CoA + Oleate -> PPi + H+ + AMP + cis-octadec-9-enoyl-coa  (cytosol)

56. aldehyde dehydrogenase, putative / antiquitin, putative, EC 1.2.1.3, 1.1.1.70
   H2O + NADP + Acetaldehyde -> 2 H+ + NADPH + Acetate  (cytosol)
   Genes: HFBJIN_10130

57. 3-Butyn-1-al:NAD+ oxidoreductase, EC 1.2.1.3, 1.1.1.70
   H2O + NAD + 3-Butyn-1-al <-> 2 H+ + NADH + 3-Butynoate  (cytosol)
   Genes: HFBJIN_10130

58. ALDEHYDE DEHYDROGENASE, EC 1.2.1.3, 1.1.1.70
   H2O + NAD + 2-Oxopropanal -> 2 H+ + Pyruvate + NADH  (cytosol)
   Genes: HFBJIN_10130

Subsystem: ceramide degradation by alpha-oxidation